Pathway: Homologous recombination - Yersinia pestis Harbin 35 (biovar Medievalis)
KEGG pathway yph03440
Organism: Yersinia pestis Harbin 35 (biovar Medievalis) (Prokaryotes > Bacteria > Enterobacteria > Yersinia)
The steps and any description are KEGG's general ones. This genome's genes are matched to them by orthology.
Class: Genetic Information Processing > Replication and repair

Genes
- recJ (YPC_0918): ssDNA exonuclease, 5' --> 3'-specific [K07462; EC 3.1.-.-]
- ssb (YPC_0679): Single-stranded DNA-binding protein [K03111]
- recF (YPC_4616): gap repair protein [K03629]
- recO (YPC_3130): gap repair protein [K03584]
- recR (YPC_3401): gap repair protein [K06187]
- recA (YPC_3622): DNA strand exchange and recombination protein with protease and nuclease activity [K03553]
- polA (YPC_4238): DNA polymerase I [K02335; EC 2.7.7.7]
- ruvA (YPC_2258): component of RuvABC resolvasome, regulatory subunit [K03550]
- ruvB (YPC_2257): ATP-dependent DNA helicase, component of RuvABC resolvasome [K03551; EC 5.6.2.4]
- ruvC (YPC_2259): component of RuvABC resolvasome, endonuclease [K01159; EC 3.1.21.10]
- recG (YPC_0196): ATP-dependent DNA helicase [K03655; EC 5.6.2.4]
- recC (YPC_1049): exonuclease V subunit gamma [K03583; EC 3.1.11.5]
- YPC_4831: DNA polymerase III alpha subunit [K02337; EC 2.7.7.7]
- dnaE (YPC_1098): DNA polymerase III, alpha chain [K02337; EC 2.7.7.7]
- dnaN (YPC_4617): DNA polymerase III, beta subunit [K02338; EC 2.7.7.7]
- dnaX (YPC_3403): Holliday junction DNA helicase RuvB [K02343; EC 2.7.7.7]
- holA (YPC_3267): DNA polymerase III, delta subunit [K02340; EC 2.7.7.7]
- holB (YPC_1705): DNA polymerase III, delta prime subunit [K02341; EC 2.7.7.7]
- dnaQ (YPC_1128): DNA polymerase III epsilon subunit [K02342; EC 2.7.7.7]
- holE (YPC_2497): DNA polymerase III, theta subunit [K02345; EC 2.7.7.7]
- holC (YPC_3779): DNA polymerase III, chi subunit [K02339; EC 2.7.7.7]
- holD (YPC_4167): DNA polymerase III, psi subunit [K02344; EC 2.7.7.7]
- priA (YPC_0273): transcription-repair coupling factor [K04066; EC 5.6.2.4]
- priB (YPC_0607): primosomal protein N [K02686]
- priC (YPC_3408): primosomal replication protein n'' [K04067]
